# Cationic antimicrobial peptide (CAMP) resistance - Nostoc sp. NIES-3756
KEGG pathway non01503
Organism: Nostoc sp. NIES-3756 (Prokaryotes > Bacteria > Cyanobacteriota > Nostoc)
Genes are placed on KEGG's reference pathway by orthology. The organism may not use every step.
Class: Human Diseases > Drug resistance: antimicrobial

## Interactions and regulation (reference wiring, genes placed by orthology)
- Key: -> activation, -| inhibition, => induced expression, =| repressed expression, --- binding, -+- dissociation, ..> indirect effect, -/- lost interaction, ... state change.
- NOS3756_17170 [acrA]/NOS3756_35330 [acrA]/NOS3756_54660 [acrA] --- NOS3756_17160 [acrB]/NOS3756_35340 [acrB]/NOS3756_54650 [acrB]
- NOS3756_45750 [lpxA] -> KDO2-lipid A

## Genes
- NOS3756_17360: Peptidoglycan-binding domain 1 [K01448; EC 3.5.1.28]
- NOS3756_29020: cell wall hydrolase/autolysin [K01448; EC 3.5.1.28]
- NOS3756_43320: Cell wall hydrolase/autolysin [K01448; EC 3.5.1.28]
- NOS3756_52870: Cell wall hydrolase/autolysin [K01448; EC 3.5.1.28]
- NOS3756_52880: N-acetylmuramoyl-L-alanine amidase [K01448; EC 3.5.1.28]
- NOS3756_21360: ErfK/YbiS/YcfS/YnhG protein [K19236]
- NOS3756_08240: TPR repeat-containing protein [K04771; EC 3.4.21.107]
- NOS3756_08250: peptidase S1 and S6, chymotrypsin/Hap [K04771; EC 3.4.21.107]
- NOS3756_51200: protease, putative [K04771; EC 3.4.21.107]
- NOS3756_17170: hypothetical protein [K03585]
- NOS3756_35330: efflux transporter, RND family, MFP subunit [K03585]
- NOS3756_54660: Secretion protein HlyD [K03585]
- NOS3756_17160: Hydrophobe/amphiphile efflux-1 HAE1 [K18138]
- NOS3756_35340: cation/multidrug efflux pump [K18138]
- NOS3756_54650: acriflavin resistance protein [K18138]
- NOS3756_45750: acyl-[acyl-carrier-protein]-UDP-N-acetylglucosamine o-acyltransferase [K00677; EC 2.3.1.129]
- NOS3756_13120: hypothetical protein [K14205; EC 2.3.2.3]
